Gut microbiome atlas model msp_0801: Aminoacyl-tRNA biosynthesis
Organism: Sutterella parvirubra (metagenomic species pangenome msp_0801)
17 reactions.
The model file names no subsystems; reactions are grouped by the subsystem or pathway that their identifiers have in BiGG, VMH, KEGG or MetaCyc, so a group may be only a fragment of its pathway.

- ATP + H+ + L-Tyrosine + tRNA(Tyr) -> PPi + AMP + L-Tyrosyl-tRNA(Tyr) in the cytosol. L-Tyrosine:tRNA(Tyr) ligase (AMP-forming) (EC 6.1.1.1), no gene assigned.
- ATP + L-Alanine + H+ + tRNA(Ala) -> PPi + AMP + L-Alanyl-tRNA in the cytosol. L-Alanine:tRNA(Ala) ligase (AMP-forming) (EC 6.1.1.7), no gene assigned.
- ATP + L-Arginine + H+ + tRNA(Arg) -> PPi + AMP + L-Arginyl-tRNA in the cytosol. L-Arginine:tRNA(Arg) ligase (AMP-forming) (EC 6.1.1.19), no gene assigned.
- ATP + H+ + L-Cysteine + tRNA(Cys) -> PPi + AMP + L-Cysteinyl-tRNA(Cys) in the cytosol. L-Cysteine:tRNA(Cys) ligase (AMP-forming) (EC 6.1.1.16), no gene assigned.
- ATP + L-Glutamine + H+ + tRNA(Gln) -> PPi + AMP + Gln-tRNA(Gln) in the cytosol. L-Glutamine:tRNA(Gln) ligase (AMP-forming) (EC 6.1.1.18), no gene assigned.
- ATP + Glycine + H+ + tRNA(Gly) -> PPi + AMP + Glycyl-tRNA(Gly) in the cytosol. Glycine:tRNA(Gly) ligase (AMP-forming) (EC 6.1.1.14), no gene assigned.
- ATP + H+ + L-Histidine + tRNA(His) -> PPi + AMP + L-Histidyl-tRNA(His) in the cytosol. L-Histidine:tRNA(His) ligase (AMP-forming) (EC 6.1.1.21), no gene assigned.
- ATP + H+ + L-Isoleucine + tRNA(Ile) -> PPi + AMP + L-Isoleucyl-tRNA(Ile) in the cytosol. L-Isoleucine:tRNA(Ile) ligase (AMP-forming) (EC 6.1.1.5), no gene assigned.
- ATP + H+ + L-Leucine + tRNA(Leu) -> PPi + AMP + L-Leucyl-tRNA in the cytosol. L-Leucine:tRNA(Leu) ligase (AMP-forming) (EC 6.1.1.4), no gene assigned.
- ATP + L-Methionine + H+ + tRNA(Met) -> PPi + AMP + L-Methionyl-tRNA in the cytosol. L-Methionine:tRNAMet ligase (AMP-forming) (EC 6.1.1.10), no gene assigned.
- ATP + L-Phenylalanine + H+ + tRNA(Phe) -> PPi + AMP + L-Phenylalanyl-tRNA(Phe) in the cytosol. L-Phenylalanine:tRNA(Ala) ligase (AMP-forming) (EC 6.1.1.20), no gene assigned.
- ATP + H+ + L-Proline + tRNA(Pro) -> PPi + AMP + L-Prolyl-tRNA(Pro) in the cytosol. L-Proline:tRNA(Pro) ligase (AMP-forming) (EC 6.1.1.15), no gene assigned.
- ATP + L-Serine + tRNA(Ser) -> PPi + AMP + L-Seryl-tRNA(Ser) in the cytosol. L-Serine:tRNA(Ser) ligase (AMP-forming) (EC 6.1.1.11), no gene assigned.
- ATP + L-Threonine + tRNA(Thr) -> PPi + AMP + L-Threonyl-tRNA(Thr) in the cytosol. L-Threonine:tRNA(Thr) ligase (AMP-forming) (EC 6.1.1.3), no gene assigned.
- ATP + L-Tryptophan + H+ + tRNA(Trp) -> PPi + AMP + L-Tryptophanyl-tRNA(Trp) in the cytosol. L-Tryptophan -tRNA(Trp) ligase (AMP-forming) (EC 6.1.1.2), no gene assigned.
- ATP + H+ + L-Valine + tRNA(Val) -> PPi + AMP + L-Valyl-tRNA(Val) in the cytosol. L-Valine:tRNAVal ligase (AMP-forming) (EC 6.1.1.9), no gene assigned.
- ATP + L-Aspartate + H+ + tRNA(Asp) -> PPi + AMP + L-Aspartyl-tRNA(Asp) in the cytosol. L-Aspartate:tRNA(Asp) ligase (AMP-forming) (EC 6.1.1.12, 6.1.1.23), no gene assigned.